kegg_model (ArnaudBelcour/kegg2bipartitegraph): Avermectin biosynthesis, 2-methylbutanoyl-CoA/isobutyryl-CoA => 6,8a-Seco-6,8a-deoxy-5-oxoavermectin 1a/1b aglycone => avermectin A1a/B1a/A1b/B1b
Organism: an organism or community that the file does not name
16 reactions and 8 genes.

reaction | equation | compartment | EC | gene rule | PMID
R06481 | 2-Methylbutanoyl-CoA + 5 Methylmalonyl-CoA + 7 Malonyl-CoA + 9 NADPH + 9 H+ => 6,8a-Seco-6,8a-deoxy-5-oxoavermectin ''1a'' aglycone + 2 CO2 + 3 CoA + 6 H2O + 9 NADP+ | cytosol | - | K14371 or K24567 or K24568 or K24569 | -
R06467: rxn04328 | 6,8a-Seco-6,8a-deoxy-5-oxoavermectin ''1a'' aglycone + NADPH + Oxygen => 5-Oxoavermectin ''1a'' aglycone + NADP+ + H2O | cytosol | - | K14372 | -
R06473: rxn04334 | 5-Oxoavermectin ''1a'' aglycone + NADPH + H+ => Avermectin B1a aglycone + NADP+ | cytosol | - | K14373 | -
R06488: rxn04349 | Avermectin B1a aglycone + dTDP-L-oleandrose => Avermectin B1a monosaccharide + dTDP | cytosol | - | K14375 | -
R06489: rxn04350 | Avermectin B1a monosaccharide + dTDP-L-oleandrose => Avermectin B1a + dTDP | cytosol | - | K14375 | -
R06477: rxn04338 | Avermectin B1a aglycone + S-Adenosyl-L-methionine => Avermectin A1a aglycone + S-Adenosyl-L-homocysteine | cytosol | - | K14374 | -
R06490: rxn04351 | Avermectin A1a aglycone + dTDP-L-oleandrose => Avermectin A1a monosaccharide + dTDP | cytosol | - | K14375 | -
R06491: rxn04352 | Avermectin A1a monosaccharide + dTDP-L-oleandrose => Avermectin A1a + dTDP | cytosol | - | K14375 | -
R06483 | 2-Methylpropanoyl-CoA + 5 Methylmalonyl-CoA + 7 Malonyl-CoA + 9 NADPH + 9 H+ => 6,8a-Seco-6,8a-deoxy-5-oxoavermectin ''1b'' aglycone + 2 CO2 + 3 CoA + 6 H2O + 9 NADP+ | cytosol | - | K14371 or K24567 or K24568 or K24569 | -
R06470: rxn04331 | 6,8a-Seco-6,8a-deoxy-5-oxoavermectin ''1b'' aglycone + NADPH + Oxygen => 5-Oxoavermectin ''1b'' aglycone + NADP+ + H2O | cytosol | - | K14372 | -
R06475: rxn04336 | 5-Oxoavermectin ''1b'' aglycone + NADPH + H+ => Avermectin B1b aglycone + NADP+ | cytosol | - | K14373 | -
R06479: rxn04340 | Avermectin B1b aglycone + S-Adenosyl-L-methionine => Avermectin A1b aglycone + S-Adenosyl-L-homocysteine | cytosol | - | K14374 | -
R06498: rxn04359 | Avermectin A1b aglycone + dTDP-L-oleandrose => Avermectin A1b monosaccharide + dTDP | cytosol | - | K14375 | -
R06499: rxn04360 | Avermectin A1b monosaccharide + dTDP-L-oleandrose => Avermectin A1b + dTDP | cytosol | - | K14375 | -
R06496: rxn04357 | Avermectin B1b aglycone + dTDP-L-oleandrose => Avermectin B1b monosaccharide + dTDP | cytosol | - | K14375 | -
R06497: rxn04358 | Avermectin B1b monosaccharide + dTDP-L-oleandrose => Avermectin B1b + dTDP | cytosol | - | K14375 | -